Carbapenem biosynthesis - Streptococcus agalactiae ILRI005
KEGG pathway sagi00332
Organism: Streptococcus agalactiae ILRI005 (Prokaryotes > Bacteria > Bacilli > Streptococcus)
Projected from a reference pathway through KEGG orthologs, so not all of it need apply to this organism.
Class: Metabolism > Biosynthesis of other secondary metabolites

Carbapenems are broad-spectrum beta-lactam antibiotics, which are often considered as the antibiotics of last resort. A naturally occurring carbapenem, thienamycin, was first discovered in Streptomyces cattleya. This diagram shows how a simple carbapenem, carbapenem-3-carboxylate, is synthesized from malonyl-CoA and pyrroline-5-carboxylate. For structurally complex carbapenems, such as thienamycin, olivanic acid, epi-thienamycin and carbapenems of the OA-6129 group, uncertainty remains about the mechanism and timing for the inversion of the C-5 carbapenam bridgehead, the desaturation of the C-2/C-3 bond and the attachment of the C-2 and C-6 side chains.

Reactions
  L-Glutamate => L-Glutamyl 5-phosphate. ATP + L-Glutamate <=> ADP + L-Glutamyl 5-phosphate (R00239, EC 2.7.2.11). Catalysed by glutamate 5-kinase: MSA_3490.
  L-Glutamyl 5-phosphate => L-Glutamate 5-semialdehyde. L-Glutamate 5-semialdehyde + Orthophosphate + NADP+ <=> L-Glutamyl 5-phosphate + NADPH + H+ (R03313, EC 1.2.1.41). Catalysed by glutamate-5-semialdehyde dehydrogenase: MSA_3500.
